2-Oxocarboxylic acid metabolism - Shigella flexneri 301 (serotype 2a)
KEGG pathway sfl01210
Organism: Shigella flexneri 301 (serotype 2a) (Prokaryotes > Bacteria > Enterobacteria > Shigella)
Genes are placed on KEGG's reference pathway by orthology. The organism may not use every step.
Class: Pathway map

[Valine/isoleucine biosynthesis, pyruvate => valine / 2-oxobutanoate => isoleucine (module M00019, complete in this genome)]
Step 1: Pyruvate => (S)-2-Acetolactate. (S)-2-Acetolactate + CO2 <=> 2 Pyruvate (R00226, EC 2.2.1.6). Catalysed by acetolactate synthase I/II/III large subunit: ilvI (SF0072), ilvB (SF3790), ilvG (SF3843); acetolactate synthase I/III small subunit: ilvH (SF0073), ilvN (SF3791); acetolactate synthase II small subunit: ilvM (SF3844).
Step 2: (S)-2-Acetolactate <=> 3-Hydroxy-3-methyl-2-oxobutanoic acid (R05071, EC 1.1.1.86). Catalysed by ketol-acid reductoisomerase: ilvC (SF3848).
Step 3: 3-Hydroxy-3-methyl-2-oxobutanoic acid => (R)-2,3-Dihydroxy-3-methylbutanoate. (R)-2,3-Dihydroxy-3-methylbutanoate + NADP+ <=> 3-Hydroxy-3-methyl-2-oxobutanoic acid + NADPH + H+ (R04440, EC 1.1.1.86). Catalysed by ketol-acid reductoisomerase: ilvC.
  Alternative to steps 2-3: (S)-2-Acetolactate => (R)-2,3-Dihydroxy-3-methylbutanoate. (R)-2,3-Dihydroxy-3-methylbutanoate + NADP+ <=> (S)-2-Acetolactate + NADPH + H+ (R04439, EC 1.1.1.86). Catalysed by ketol-acid reductoisomerase: ilvC.
Step 4: (R)-2,3-Dihydroxy-3-methylbutanoate => 3-Methyl-2-oxobutanoic acid. (R)-2,3-Dihydroxy-3-methylbutanoate <=> 3-Methyl-2-oxobutanoic acid + H2O (R04441, EC 4.2.1.9). Catalysed by dihydroxy-acid dehydratase: ilvD (SF3846).
Step 5: 3-Methyl-2-oxobutanoic acid <=> L-Valine. L-Valine + 2-Oxoglutarate <=> 3-Methyl-2-oxobutanoic acid + L-Glutamate (R01214, EC 2.6.1.42). Catalysed by branched-chain amino acid aminotransferase: ilvE (SF3845).
Step 6: New starting compound: 2-Oxobutanoate => (S)-2-Aceto-2-hydroxybutanoate. Pyruvate + 2-Oxobutanoate <=> (S)-2-Aceto-2-hydroxybutanoate + CO2 (R08648, EC 2.2.1.6). Catalysed by acetolactate synthase I/II/III large subunit: ilvI, ilvB, ilvG; acetolactate synthase I/III small subunit: ilvH, ilvN; acetolactate synthase II small subunit: ilvM.
Step 7: (S)-2-Aceto-2-hydroxybutanoate <=> (R)-3-Hydroxy-3-methyl-2-oxopentanoate (R05069, EC 1.1.1.86). Catalysed by ketol-acid reductoisomerase: ilvC.
Step 8: (R)-3-Hydroxy-3-methyl-2-oxopentanoate => (R)-2,3-Dihydroxy-3-methylpentanoate. (R)-2,3-Dihydroxy-3-methylpentanoate + NADP+ <=> (R)-3-Hydroxy-3-methyl-2-oxopentanoate + NADPH + H+ (R05068, EC 1.1.1.86). Catalysed by ketol-acid reductoisomerase: ilvC.
Step 9: (R)-2,3-Dihydroxy-3-methylpentanoate => (S)-3-Methyl-2-oxopentanoic acid. (R)-2,3-Dihydroxy-3-methylpentanoate <=> (S)-3-Methyl-2-oxopentanoic acid + H2O (R05070, EC 4.2.1.9). Catalysed by dihydroxy-acid dehydratase: ilvD.
Step 10: (S)-3-Methyl-2-oxopentanoic acid <=> L-Isoleucine. L-Isoleucine + 2-Oxoglutarate <=> (S)-3-Methyl-2-oxopentanoic acid + L-Glutamate (R02199, EC 2.6.1.42). Catalysed by branched-chain amino acid aminotransferase: ilvE.

[Citrate cycle, first carbon oxidation, oxaloacetate => 2-oxoglutarate (module M00010, complete in this genome)]
Step 1: Oxaloacetate + Acetyl-CoA => Citrate. Citrate + CoA <=> Acetyl-CoA + H2O + Oxaloacetate (R00351, EC 2.3.3.1). Catalysed by citrate synthase: gltA (SF0577).
Step 2: Citrate => Isocitrate. Citrate <=> cis-Aconitate + H2O (R01325, EC 4.2.1.3). Catalysed by aconitate hydratase 2 / 2-methylisocitrate dehydratase: acnB (SF0115); aconitate hydratase A / 2-methylisocitrate dehydratase: acnA (SF1280). Then: Isocitrate <=> cis-Aconitate + H2O (R01900, EC 4.2.1.3). Catalysed by aconitate hydratase 2 / 2-methylisocitrate dehydratase: acnB; aconitate hydratase A / 2-methylisocitrate dehydratase: acnA. Alternatively: Citrate <=> Isocitrate (R01324, EC 4.2.1.3). Catalysed by aconitate hydratase 2 / 2-methylisocitrate dehydratase: acnB; aconitate hydratase A / 2-methylisocitrate dehydratase: acnA.
Step 3: Isocitrate => 2-Oxoglutarate. Isocitrate + NADP+ <=> Oxalosuccinate + NADPH + H+ (R01899, EC 1.1.1.42). Catalysed by isocitrate dehydrogenase: icdA (SF1155). Then: Oxalosuccinate <=> 2-Oxoglutarate + CO2 (R00268, EC 1.1.1.42). Catalysed by isocitrate dehydrogenase: icdA. Alternatively: Isocitrate + NADP+ <=> 2-Oxoglutarate + CO2 + NADPH + H+ (R00267, EC 1.1.1.42). Catalysed by isocitrate dehydrogenase: icdA.

[Ornithine biosynthesis, glutamate => ornithine (module M00028, complete in this genome)]
Step 1: L-Glutamate => N-Acetyl-L-glutamate. Acetyl-CoA + L-Glutamate <=> CoA + N-Acetyl-L-glutamate (R00259, EC 2.3.1.1). Catalysed by amino-acid N-acetyltransferase: argA (SF2829).
Step 2: N-Acetyl-L-glutamate => N-Acetyl-L-glutamate 5-phosphate. ATP + N-Acetyl-L-glutamate <=> ADP + N-Acetyl-L-glutamate 5-phosphate (R02649, EC 2.7.2.8). Catalysed by acetylglutamate kinase: argB (SF4036).
Step 3: N-Acetyl-L-glutamate 5-phosphate => N-Acetyl-L-glutamate 5-semialdehyde. N-Acetyl-L-glutamate 5-semialdehyde + Orthophosphate + NADP+ <=> N-Acetyl-L-glutamate 5-phosphate + NADPH + H+ (R03443, EC 1.2.1.38). Catalysed by N-acetyl-gamma-glutamyl-phosphate reductase: argC (SF4035).
Step 4: N-Acetyl-L-glutamate 5-semialdehyde => N-Acetylornithine. N-Acetylornithine + 2-Oxoglutarate <=> N-Acetyl-L-glutamate 5-semialdehyde + L-Glutamate (R02283, EC 2.6.1.11). Catalysed by acetylornithine/N-succinyldiaminopimelate aminotransferase: argD (SF3378).
Step 5: N-Acetylornithine => L-Ornithine. N-Acetylornithine + H2O <=> Acetate + L-Ornithine (R00669, EC 3.5.1.16). Catalysed by acetylornithine deacetylase: argE (SF4034).

[Leucine biosynthesis, 2-oxoisovalerate => 2-oxoisocaproate (module M00432, complete in this genome)]
Step 1: 3-Methyl-2-oxobutanoic acid + Acetyl-CoA => alpha-Isopropylmalate. alpha-Isopropylmalate + CoA <=> Acetyl-CoA + 3-Methyl-2-oxobutanoic acid + H2O (R01213, EC 2.3.3.13). Catalysed by 2-isopropylmalate synthase: leuA (SF0069).
Step 2: alpha-Isopropylmalate => (2R,3S)-3-Isopropylmalate. alpha-Isopropylmalate <=> 2-Isopropylmaleate + H2O (R03968, EC 4.2.1.33). Catalysed by 3-isopropylmalate/(R)-2-methylmalate dehydratase large subunit: leuC (SF0067); 3-isopropylmalate/(R)-2-methylmalate dehydratase small subunit: leuD (SF0066). Then: (2R,3S)-3-Isopropylmalate <=> 2-Isopropylmaleate + H2O (R04001, EC 4.2.1.33). Catalysed by 3-isopropylmalate/(R)-2-methylmalate dehydratase large subunit: leuC; 3-isopropylmalate/(R)-2-methylmalate dehydratase small subunit: leuD.
Step 3: (2R,3S)-3-Isopropylmalate => 4-Methyl-2-oxopentanoate. (2R,3S)-3-Isopropylmalate + NAD+ <=> (2S)-2-Isopropyl-3-oxosuccinate + NADH + H+ (R04426, EC 1.1.1.85). Catalysed by 3-isopropylmalate dehydrogenase: leuB (SF0068). Then: 4-Methyl-2-oxopentanoate + CO2 <=> (2S)-2-Isopropyl-3-oxosuccinate (R01652). Non-enzymatic.

[Pyruvate oxidation, pyruvate => acetyl-CoA (module M00307, complete in this genome)]
Step 1: Pyruvate + Thiamin diphosphate => 2-(alpha-Hydroxyethyl)thiamine diphosphate. Pyruvate + Thiamin diphosphate <=> 2-(alpha-Hydroxyethyl)thiamine diphosphate + CO2 (R00014, EC 1.2.4.1, 2.2.1.6). Catalysed by pyruvate dehydrogenase E1 component: aceE (SF0111); acetolactate synthase I/II/III large subunit: ilvI, ilvB, ilvG; acetolactate synthase I/III small subunit: ilvH, ilvN; acetolactate synthase II small subunit: ilvM.
Step 2: 2-(alpha-Hydroxyethyl)thiamine diphosphate + Enzyme N6-(lipoyl)lysine <=> [Dihydrolipoyllysine-residue acetyltransferase] S-acetyldihydrolipoyllysine + Thiamin diphosphate (R03270, EC 1.2.4.1). Catalysed by pyruvate dehydrogenase E1 component: aceE.
Step 3: [Dihydrolipoyllysine-residue acetyltransferase] S-acetyldihydrolipoyllysine => Acetyl-CoA + Enzyme N6-(dihydrolipoyl)lysine. Acetyl-CoA + Enzyme N6-(dihydrolipoyl)lysine <=> CoA + [Dihydrolipoyllysine-residue acetyltransferase] S-acetyldihydrolipoyllysine (R02569, EC 2.3.1.12). Catalysed by pyruvate dehydrogenase E2 component (dihydrolipoyllysine-residue acetyltransferase): aceF (SF0112).
  Alternative to steps 1-3: Pyruvate => Acetyl-CoA. Pyruvate + CoA + NAD+ <=> Acetyl-CoA + CO2 + NADH + H+ (R00209, EC 1.2.1.104). Catalysed by pyruvate dehydrogenase E1 component: aceE; dihydrolipoyl dehydrogenase: lpdA (SF0113); pyruvate dehydrogenase E2 component (dihydrolipoyllysine-residue acetyltransferase): aceF. Alternatively: 2 Reduced ferredoxin + Acetyl-CoA + CO2 + 2 H+ <=> 2 Oxidized ferredoxin + Pyruvate + CoA (R01196, EC 1.2.7.1). Catalysed by pyruvate-ferredoxin/flavodoxin oxidoreductase: ydbK (SF1822). Alternatively: Pyruvate + CoA + Oxidized flavodoxin <=> Acetyl-CoA + CO2 + Reduced flavodoxin (R10866, EC 1.2.8.1). Catalysed by pyruvate-ferredoxin/flavodoxin oxidoreductase: ydbK.
Step 4: Enzyme N6-(dihydrolipoyl)lysine => Enzyme N6-(lipoyl)lysine. Enzyme N6-(dihydrolipoyl)lysine + NAD+ <=> Enzyme N6-(lipoyl)lysine + NADH + H+ (R07618, EC 1.8.1.4). Catalysed by dihydrolipoyl dehydrogenase: lpdA.

[Isoleucine biosynthesis, pyruvate => 2-oxobutanoate (module M00535, partly present)]
Step 1: Pyruvate => (R)-2-Methylmalate. Reaction R07399. No gene is listed for this step.
Step 2: (R)-2-Methylmalate => 2-Methylmaleate. (R)-2-Methylmalate <=> 2-Methylmaleate + H2O (R03896, EC 4.2.1.35). Catalysed by 3-isopropylmalate/(R)-2-methylmalate dehydratase large subunit: leuC; 3-isopropylmalate/(R)-2-methylmalate dehydratase small subunit: leuD.
Step 3: 2-Methylmaleate => D-erythro-3-Methylmalate. 2-Methylmaleate + H2O <=> D-erythro-3-Methylmalate (R03898, EC 4.2.1.35). Catalysed by 3-isopropylmalate/(R)-2-methylmalate dehydratase large subunit: leuC; 3-isopropylmalate/(R)-2-methylmalate dehydratase small subunit: leuD.
Step 4: D-erythro-3-Methylmalate => 2-Oxobutanoate. 2-Oxobutanoate + CO2 + NADH + H+ <=> D-erythro-3-Methylmalate + NAD+ (R00994, EC 1.1.1.85). Catalysed by 3-isopropylmalate dehydrogenase: leuB.

[Further reactions]
  L-Aspartate => 4-Phospho-L-aspartate. ATP + L-Aspartate <=> ADP + 4-Phospho-L-aspartate (R00480, EC 2.7.2.4). Catalysed by aspartate kinase: lysC (SF4181).
  4-Phospho-L-aspartate => L-Aspartate 4-semialdehyde. L-Aspartate 4-semialdehyde + Orthophosphate + NADP+ <=> 4-Phospho-L-aspartate + NADPH + H+ (R02291, EC 1.2.1.11). Catalysed by aspartate-semialdehyde dehydrogenase: asd (SF3456).
  2-Oxoglutarate <=> L-Glutamate. L-Alanine + 2-Oxoglutarate <=> Pyruvate + L-Glutamate (R00258, EC 2.6.1.2). Catalysed by alanine-synthesizing transaminase: SF2366.
  Links 2-Oxoglutarate + L-Phenylalanine and L-Glutamate + Phenylpyruvate. L-Phenylalanine + 2-Oxoglutarate <=> Phenylpyruvate + L-Glutamate (R00694, EC 2.6.1.1). Catalysed by aspartate aminotransferase: aspC (SF0925).
  Links 2-Oxoglutarate + L-Tyrosine and L-Glutamate + 3-(4-Hydroxyphenyl)pyruvate. L-Tyrosine + 2-Oxoglutarate <=> 3-(4-Hydroxyphenyl)pyruvate + L-Glutamate (R00734, EC 2.6.1.1). Catalysed by aspartate aminotransferase: aspC.
  2-Oxoglutarate => Succinyl-CoA. 2-Oxoglutarate + CoA + NAD+ <=> Succinyl-CoA + CO2 + NADH + H+ (R08549, EC 1.2.1.105). Catalysed by 2-oxoglutarate dehydrogenase E1 component: sucA (SF0571); dihydrolipoyl dehydrogenase: lpdA; 2-oxoglutarate dehydrogenase E2 component (dihydrolipoamide succinyltransferase): sucB (SF0570).
  2-Oxoadipate => Glutaryl-CoA. 2-Oxoadipate + CoA + NAD+ <=> Glutaryl-CoA + CO2 + NADH + H+ (R01933, EC 1.2.1.-). Catalysed by dihydrolipoyl dehydrogenase: lpdA; 2-oxoglutarate dehydrogenase E2 component (dihydrolipoamide succinyltransferase): sucB.
  3-Methyl-2-oxobutanoic acid => 2-Methylpropanoyl-CoA. 3-Methyl-2-oxobutanoic acid + CoA + NAD+ <=> 2-Methylpropanoyl-CoA + CO2 + NADH + H+ (R01210, EC 1.2.1.25). Catalysed by dihydrolipoyl dehydrogenase: lpdA.
  2-Oxobutanoate <=> (S)-2-Aminobutanoate. (S)-2-Aminobutanoate + 2-Oxoglutarate <=> 2-Oxobutanoate + L-Glutamate (R10991, EC 2.6.1.42). Catalysed by branched-chain amino acid aminotransferase: ilvE.
  (S)-3-Methyl-2-oxopentanoic acid => (S)-2-Methylbutanoyl-CoA. (S)-3-Methyl-2-oxopentanoic acid + CoA + NAD+ <=> (S)-2-Methylbutanoyl-CoA + CO2 + NADH + H+ (R03171, EC 1.2.1.25). Catalysed by dihydrolipoyl dehydrogenase: lpdA.
  Oxaloacetate <=> L-Aspartate. L-Aspartate + 2-Oxoglutarate <=> Oxaloacetate + L-Glutamate (R00355, EC 2.6.1.1). Catalysed by aspartate aminotransferase: aspC.
  alpha-Isopropylmalate => (2R,3S)-3-Isopropylmalate. (2R,3S)-3-Isopropylmalate <=> alpha-Isopropylmalate (R10170, EC 4.2.1.33). Catalysed by 3-isopropylmalate/(R)-2-methylmalate dehydratase large subunit: leuC; 3-isopropylmalate/(R)-2-methylmalate dehydratase small subunit: leuD.
  (2R,3S)-3-Isopropylmalate => 4-Methyl-2-oxopentanoate. (2R,3S)-3-Isopropylmalate + NAD+ <=> 4-Methyl-2-oxopentanoate + CO2 + NADH + H+ (R10052, EC 1.1.1.85). Catalysed by 3-isopropylmalate dehydrogenase: leuB.
  4-Methyl-2-oxopentanoate <=> L-Leucine. L-Leucine + 2-Oxoglutarate <=> 4-Methyl-2-oxopentanoate + L-Glutamate (R01090, EC 2.6.1.42). Catalysed by branched-chain amino acid aminotransferase: ilvE.
  4-Methyl-2-oxopentanoate => 3-Methylbutanoyl-CoA. 4-Methyl-2-oxopentanoate + CoA + NAD+ <=> 3-Methylbutanoyl-CoA + CO2 + NADH + H+ (R01651, EC 1.2.1.25). Catalysed by dihydrolipoyl dehydrogenase: lpdA.
  2-(2'-Methylthio)ethylmalic acid <=> 3-(2'-Methylthio)ethylmalic acid (R08620, EC 4.2.1.170). Catalysed by 3-isopropylmalate/(R)-2-methylmalate dehydratase large subunit: leuC.
  Links 2-Oxo-5-methylthiopentanoic acid and Homomethionine. 2-Oxo-5-methylthiopentanoic acid + L-Amino acid <=> Homomethionine + 2-Oxo acid (R08622, EC 2.6.1.-). Catalysed by branched-chain amino acid aminotransferase: ilvE.
  2-(3'-Methylthio)propylmalic acid <=> 3-(3'-Methylthio)propylmalic acid (R08624, EC 4.2.1.170). Catalysed by 3-isopropylmalate/(R)-2-methylmalate dehydratase large subunit: leuC.
  Links 2-Oxo-6-methylthiohexanoic acid and Dihomomethionine. 2-Oxo-6-methylthiohexanoic acid + L-Amino acid <=> Dihomomethionine + 2-Oxo acid (R08626, EC 2.6.1.-). Catalysed by branched-chain amino acid aminotransferase: ilvE.
  2-(4'-Methylthio)butylmalic acid <=> 3-(4'-Methylthio)butylmalic acid (R08628, EC 4.2.1.170). Catalysed by 3-isopropylmalate/(R)-2-methylmalate dehydratase large subunit: leuC.
  2-(5'-Methylthio)pentylmalic acid <=> 3-(5'-Methylthio)pentylmalic acid (R08634, EC 4.2.1.170). Catalysed by 3-isopropylmalate/(R)-2-methylmalate dehydratase large subunit: leuC.
  2-(6'-Methylthio)hexylmalic acid <=> 3-(6'-Methylthio)hexylmalic acid (R08641, EC 4.2.1.170). Catalysed by 3-isopropylmalate/(R)-2-methylmalate dehydratase large subunit: leuC.
  2-(7'-Methylthio)heptylmalic acid <=> 3-(7'-Methylthio)heptylmalic acid (R08645, EC 4.2.1.170). Catalysed by 3-isopropylmalate/(R)-2-methylmalate dehydratase large subunit: leuC.

[Modules complete in this genome]
  Valine/isoleucine biosynthesis, pyruvate => valine / 2-oxobutanoate => isoleucine (M00019)
  Ornithine biosynthesis, glutamate => ornithine (M00028)
  Citrate cycle, first carbon oxidation, oxaloacetate => 2-oxoglutarate (M00010)
  Citrate cycle, second carbon oxidation, 2-oxoglutarate => oxaloacetate (M00011)
  Leucine biosynthesis, 2-oxoisovalerate => 2-oxoisocaproate (M00432)
  Pyruvate oxidation, pyruvate => acetyl-CoA (M00307)
